AGORA2 Staphylococcus epidermidis NIH06004: ROS detoxification
Organism: Staphylococcus epidermidis NIH06004
3 reactions and 7 genes.

1. Superoxide Dismutase, EC 1.15.1.1
   2 H+ + 2 superoxide -> Hydrogen peroxide + O2  (cytosol)
   Genes: HMPREF1389_RS03300 or HMPREF1389_RS03300

2. hydrogen peroxide reductase (thioredoxin), EC 1.11.1.7
   Hydrogen peroxide + Reduced thioredoxin -> 2 H2O + Oxidized thioredoxin  (cytosol)
   Genes: HMPREF1389_RS10730 or HMPREF1389_RS05895 or HMPREF1389_RS07315 or HMPREF1389_RS05915

3. Hydrogen-Peroxide:Hydrogen-Peroxide Oxidoreductase Ec:1.11.1.6
   2 Hydrogen peroxide -> 2 H2O + O2  (cytosol)
   Genes: (HMPREF1389_RS04330 or EQW00_RS07585) or (HMPREF1389_RS04330 or EQW00_RS07585)